One subsystem of AGORA2 Enterococcus faecium TX0133B, a genome-scale metabolic model of Enterococcus faecium TX0133B, version 2.01: 6 reactions and 8 genes.

1. Formamide hydro-lyase
   Formamide ⇌ hydrogen cyanide + H2O  (cytosol)
   Genes: HMPREF9526_RS04025

2. Glycoaldehyde:CO2 ligase, EC 4.1.1.40
   CO2 + glycolaldehyde → H+ + 3-hydroxypyruvate  (cytosol)
   Genes: WP_002296337.1 or HMPREF9526_RS12190

3. lacaldehyde reductase (S-propane-1,2-diol forming), EC 1.1.1.77
   H+ + (S)-lactaldehyde + NADH ⇌ (S)-propane-1,2-diol + NAD+  (cytosol)
   Genes: (WP_002294171.1 or HMPREF9526_RS01195) or (WP_002294171.1 or HMPREF9526_RS01195)

4. Phosphoglycolate Phosphatase, EC 3.1.3.18
   2-phosphonatoglycolate(3-) + H2O → glycolate + phosphate  (cytosol)
   Genes: WP_002320907.1

5. tartronate semialdehyde reductase irreversible
   2-Hydroxy-3-oxopropanoate + H+ + NADH → D-glycerate + NAD+  (cytosol)
   Genes: (HMPREF9526_RS01640 or E6A31_RS04250 [WP_002287606.1]) or (HMPREF9526_RS01640 or E6A31_RS04250 [WP_002287606.1])

6. tartronate semialdehyde reductase, NADP, EC 1.1.1.60
   2-Hydroxy-3-oxopropanoate + H+ + NADPH ⇌ D-glycerate + NADP+  (cytosol)
   Genes: (E6A31_RS04250 [WP_002287606.1] or HMPREF9526_RS01640) or (E6A31_RS04250 [WP_002287606.1] or HMPREF9526_RS01640)

Genes: HMPREF9526_RS04025, WP_002296337.1, HMPREF9526_RS12190, WP_002294171.1, HMPREF9526_RS01195, WP_002320907.1, HMPREF9526_RS01640, E6A31_RS04250

Subsystem: Glyoxylate and dicarboxylate metabolism